Transport in Helicobacter pylori 26695-1
Subsystem of 1391726.3 (emmamglass/PATHGENN), a genome-scale metabolic model of Helicobacter pylori 26695-1. It holds 35 reactions.
The model file names no subsystems; reactions are grouped by the subsystem or pathway that their identifiers have in BiGG, VMH, KEGG or MetaCyc, so a group may be only a fragment of its pathway.

reaction | equation | compartment | EC | gene rule | PMID
rxn08267_c: cytosine transport via diffusion (extracellular to periplasm) | Cytosine [extracellular] => Cytosine [cytosol] | several | - | - | -
rxn05245_c: Trans-Rxnbwi-115362.Ce.Maizeexp.Val_Val | L-Valine [extracellular] => L-Valine [cytosol] | several | - | - | -
rxn08786_c: L-leucine transport via diffusion (extracellular to periplasm) | L-Leucine [extracellular] => L-Leucine [cytosol] | several | - | - | -
rxn08747_c: L-isoleucine transport via diffusion (extracellular to periplasm) | L-Isoleucine [extracellular] => L-Isoleucine [cytosol] | several | - | - | -
rxn08155_c: L-arginine transport via diffusion (extracellular to periplasm) | L-Arginine [extracellular] => L-Arginine [cytosol] | several | - | - | -
rxn08737_c: Hypoxanthine transport via diffusion (extracellular to periplasm) | HYXN [extracellular] => HYXN [cytosol] | several | - | - | -
rxn10867_c: Nicotinamide Transport | Nicotinamide [extracellular] => Nicotinamide [cytosol] | several | - | - | -
rxn29888_c: Folate Transport (Plasma Membrane) | Folate [extracellular] => Folate [cytosol] | several | - | - | -
rxn05616_c: magnesium transport in/out via permease (no H+) | Mg [extracellular] => Mg [cytosol] | several | 1.A.35.-.- | - | -
rxn08284_c: L-cysteine transport via diffusion (extracellular to periplasm) | L-Cysteine [extracellular] => L-Cysteine [cytosol] | several | - | - | -
rxn08234_c: chloride (Cl-1) transport via diffusion (extracellular to periplasm) | Cl- [extracellular] => Cl- [cytosol] | several | - | - | -
rxn05224_c: Riboflavin permease | Riboflavin [extracellular] => Riboflavin [cytosol] | several | - | - | -
rxn13097_c: Vitamin B6 Transport (Plasma Membrane) | Pyridoxol [extracellular] => Pyridoxol [cytosol] | several | - | - | -
rxn08856_c: L-lysine transport via diffusion (extracellular to periplasm) | L-Lysine [extracellular] => L-Lysine [cytosol] | several | - | - | -
rxn08186_c: calcium (Ca+2) transport via diffusion (extracellular to periplasm) | Ca2+ [extracellular] => Ca2+ [cytosol] | several | - | - | -
rxn05206_c: Potassium uptake | K+ [extracellular] => K+ [cytosol] | several | 1.A.1.-.- | - | -
rxn08721_c: L-histidine transport via diffusion (extracellular to periplasm) | L-Histidine [extracellular] => L-Histidine [cytosol] | several | - | - | -
rxn05222_c: tryptophan uptake | L-Tryptophan [extracellular] => L-Tryptophan [cytosol] | several | - | - | -
rxn08241_c: cobalt (Co+2) transport via diffusion (extracellular to periplasm) | Co2+ [extracellular] => Co2+ [cytosol] | several | - | - | -
rxn09166_c: Pantothenate transport via diffusion (extracellular to periplasm) | PAN [extracellular] => PAN [cytosol] | several | - | - | -
rxn08920_c: L-methionine transport via diffusion (extracellular to periplasm) | L-Methionine [extracellular] => L-Methionine [cytosol] | several | - | - | -
rxn09339_c: L-tyrosine transport via diffusion (extracellular to periplasm) | L-Tyrosine [extracellular] => L-Tyrosine [cytosol] | several | - | - | -
rxn09193_c: L-proline transport via diffusion (extracellular to periplasm) | L-Proline [extracellular] => L-Proline [cytosol] | several | - | - | -
rxn08947_c: manganese transport in via permease (no H+) | Mn2+ [extracellular] => Mn2+ [cytosol] | several | - | - | -
rxn09307_c: L-threonine transport via diffusion (extracellular to periplasm) | L-Threonine [extracellular] => L-Threonine [cytosol] | several | - | - | -
rxn10838_c: Transport Of Triose Phosphate | Phosphate [extracellular] => Phosphate [cytosol] | several | - | - | -
rxn29122_c: TRANS-RXN0-240.cp | BIOT [extracellular] => BIOT [cytosol] | several | - | - | -
rxn10180_c: Pantothenate sodium symporter | PAN [extracellular] + Na+ [extracellular] => PAN [cytosol] + Na+ [cytosol] | several | - | - | -
rxn05220_c: Trans-Rxnbwi-115362.Ce.Maizeexp.Asn_Asn | L-Asparagine [extracellular] => L-Asparagine [cytosol] | several | - | - | -
rxn09118_c: L-phenylalanine transport via diffusion (extracellular to periplasm) | L-Phenylalanine [extracellular] => L-Phenylalanine [cytosol] | several | - | - | -
rxn08617_c: glucose transport via diffusion (extracellular to periplasm) | D-Glucose [extracellular] => D-Glucose [cytosol] | several | - | - | -
rxn09248_c: L-serine transport via diffusion (extracellular to periplasm) | L-Serine [extracellular] => L-Serine [cytosol] | several | - | - | -
rxn05218_c: Trans-Rxnbwi-115362.Ce.Maizeexp.Gly_Gly | Glycine [extracellular] => Glycine [cytosol] | several | - | - | -
rxn09865_c: aspartate-glutamate peroxisomal shuttle | L-Glutamate [extracellular] + L-Aspartate [extracellular] => L-Glutamate [cytosol] + L-Aspartate [cytosol] | several | - | - | -
rxn08625_c: L-glutamine transport via diffusion (extracellular to periplasm) | L-Glutamine [extracellular] => L-Glutamine [cytosol] | several | - | - | -